# 1-Acyl-sn-glycero-3-phosphoglycerol (N-C18:0) metabolism (SMP0682796)

Organism: Desulfobacterium autotrophicum
Category: Metabolite Pathway / Metabolic
Propagated by homology from SMP0653507

## Description
The metabolism of 1-Acyl-sn-glycero-3-phosphoethanolamine compounds represents a tightly coordinated sequence of biosynthetic and degradative processes that connect lipid metabolism with central carbon pathways such as glycolysis. The pathway typically begins with the formation of glycerol 3-phosphate, generated through the NADPH-dependent reduction of dihydroxyacetone phosphate (DHAP) by glycerol-3-phosphate dehydrogenase, linking the lipid pathway to glycolytic intermediates. This glycerol 3-phosphate then serves as a foundational scaffold for phospholipid biosynthesis. In the first acylation step, glycerol-3-phosphate acyltransferase transfers an acyl group from a corresponding acyl-CoA (such as lauroyl-, myristoyl-, or palmitoyl-CoA) to the sn-1 position, producing a lysophosphatidic acid (LysoPA) species. A second acyl chain, typically unsaturated, is added at the sn-2 position by 1-acylglycerol-3-phosphate O-acyltransferase, forming a fully acylated phosphatidic acid (PA). This PA is then activated by CDP-diglyceride synthetase using cytidine triphosphate (CTP) to yield CDP-diacylglycerol (CDP-DG), a key intermediate in the biosynthesis of phospholipids. Through the action of phosphatidylserine synthase, L-serine is incorporated to form phosphatidylserine (PS), which is subsequently decarboxylated by phosphatidylserine decarboxylase to produce phosphatidylethanolamine (PE). This PE can then undergo N-acylation of its ethanolamine headgroup, catalyzed by phospholipase A1, which transfers an additional acyl group (often saturated) from an acyl-CoA to form 1-Acyl-sn-glycero-3-phosphoethanolamine (N-acyl-PE). At this point, the N-acyl-PE molecule may function as a membrane-associated signaling or structural lipid. However, it can also be routed back into central metabolism. Glycerophosphoryl diester phosphodiesterase hydrolyzes the compound to yield 1-acyl-sn-glycerol 3-phosphate, ethanolamine, and a proton. The liberated ethanolamine is further catabolized by ethanolamine ammonia-lyase, which converts it into acetaldehyde and ammonia. Acetaldehyde is then oxidized by acetaldehyde dehydrogenase in the presence of NAD⁺ and Coenzyme A to form acetyl-CoA, a core metabolic intermediate that feeds directly into the TCA cycle or glycolysis via the acetyl-CoA.